Metabolic pathways - Haliotis rubra (blacklip abalone) (part 10 of 12)
KEGG pathway hrj01100
Organism: Haliotis rubra (blacklip abalone) (Eukaryotes > Animals > other Protostomes > Mollusks)
The steps and any description are KEGG's general ones. This genome's genes are matched to them by orthology.

## Further reactions
- 3,4-Dihydroxymandelaldehyde <=> 3,4-Dihydroxyphenylethyleneglycol. 3,4-Dihydroxyphenylethyleneglycol + NAD+ <=> 3,4-Dihydroxymandelaldehyde + NADH + H+ (R04880, EC 1.1.1.1). Catalysed by S-(hydroxymethyl)glutathione dehydrogenase / alcohol dehydrogenase: 124291761.
- L-Normetanephrine <=> 3-Methoxy-4-hydroxyphenylglycolaldehyde. L-Normetanephrine + H2O + Oxygen <=> 3-Methoxy-4-hydroxyphenylglycolaldehyde + Ammonia + Hydrogen peroxide (R04893, EC 1.4.3.4). Catalysed by monoamine oxidase: 124253219, 124256345, 124256349, 124269312, 124269338, 124269339, 124270337, 124277133, 124283389, 124288115.
- L-Glutamate 5-semialdehyde <=> L-Glutamate. L-Glutamate 5-semialdehyde + NAD+ + H2O <=> L-Glutamate + NADH + H+ (R00245, EC 1.2.1.88). Catalysed by 1-pyrroline-5-carboxylate dehydrogenase: 124271867.
- 3'-Phosphoadenylyl sulfate <=> Adenylyl sulfate. 3'-Phosphoadenylyl sulfate + H2O <=> Adenylyl sulfate + Orthophosphate (R00508, EC 3.1.3.7). Catalysed by 3'(2'), 5'-bisphosphate nucleotidase: 124267083; Golgi-resident PAP phosphatase: 124253672.
- D-Galactose <=> Galactitol. D-Galactose + NADH + H+ <=> Galactitol + NAD+ (R01093, EC 1.1.1.21). Catalysed by aldehyde reductase: 124256117, 124256119, 124258499, 124259165, 124259169, 124264635, 124267536, 124267537, 124267538, 124268709.
- D-Galactose <=> Galactitol. D-Galactose + NADPH + H+ <=> Galactitol + NADP+ (R01095, EC 1.1.1.21). Catalysed by aldehyde reductase: 124256117, 124256119, 124258499, 124259165, 124259169, 124264635, 124267536, 124267537, 124267538, 124268709.
- UDP-alpha-D-galactose <=> Lactose. UDP-alpha-D-galactose + D-Glucose <=> UDP + Lactose (R00503, EC 2.4.1.22). Catalysed by beta-1,4-galactosyltransferase 1: 124256641, 124269486.
- Lactose <=> alpha-D-Glucose + D-Galactose. Lactose + H2O <=> alpha-D-Glucose + D-Galactose (R01678, EC 3.2.1.108, 3.2.1.23). Catalysed by lactase-phlorizin hydrolase: 124256256, 124256662, 124256664, 124266902; beta-galactosidase: 124273131, 124273148, 124278146.
- 1-Alkyl-2-acylglycerol <=> 1-Alkyl-2-acylglycerophosphoethanolamine. CDP-ethanolamine + 1-Alkyl-2-acylglycerol <=> CMP + 1-Alkyl-2-acylglycerophosphoethanolamine (R06364, EC 2.7.8.1). Catalysed by ethanolaminephosphotransferase: 124253688; choline/ethanolamine phosphotransferase: 124288320.
- sn-Glycerol 3-phosphate <=> Glycerone phosphate. sn-Glycerol 3-phosphate + NAD+ <=> Glycerone phosphate + NADH + H+ (R00842, EC 1.1.1.8). Catalysed by glycerol-3-phosphate dehydrogenase (NAD+): 124278606, 124278665.
- sn-Glycerol 3-phosphate <=> Glycerol. ATP + Glycerol <=> ADP + sn-Glycerol 3-phosphate (R00847, EC 2.7.1.30). Catalysed by glycerol kinase: 124262404.
- sn-Glycerol 3-phosphate <=> Glycerone phosphate. sn-Glycerol 3-phosphate + FAD <=> Glycerone phosphate + FADH2 (R00848, EC 1.1.5.3). Catalysed by glycerol-3-phosphate dehydrogenase: 124273926.
- Acylglycerone phosphate <=> O-Alkylglycerone phosphate. Acylglycerone phosphate + Long-chain alcohol <=> O-Alkylglycerone phosphate + Long-chain acid anion (R04311, EC 2.5.1.26). Catalysed by alkyldihydroxyacetonephosphate synthase: 124259569.
- 1-Alkyl-2-acetyl-sn-glycerol <=> 2-Acetyl-1-alkyl-sn-glycero-3-phosphocholine. CDP-choline + 1-Alkyl-2-acetyl-sn-glycerol <=> CMP + 2-Acetyl-1-alkyl-sn-glycero-3-phosphocholine (R04321, EC 2.7.8.2). Catalysed by choline/ethanolamine phosphotransferase: 124288320.
- 2-Acetyl-1-alkyl-sn-glycero-3-phosphocholine <=> 1-Organyl-2-lyso-sn-glycero-3-phosphocholine. Acetyl-CoA + 1-Organyl-2-lyso-sn-glycero-3-phosphocholine <=> CoA + 2-Acetyl-1-alkyl-sn-glycero-3-phosphocholine (R03437, EC 2.3.1.67). Catalysed by lysophosphatidylcholine acyltransferase / lyso-PAF acetyltransferase: 124276894.
- 1-Organyl-2-lyso-sn-glycero-3-phosphocholine <=> 1-Radyl-2-acyl-sn-glycero-3-phosphocholine. Acyl-CoA + 1-Organyl-2-lyso-sn-glycero-3-phosphocholine <=> CoA + 1-Radyl-2-acyl-sn-glycero-3-phosphocholine (R03438, EC 2.3.1.23). Catalysed by lysophosphatidylcholine acyltransferase / lyso-PAF acetyltransferase: 124276894.
- 1-Organyl-2-lyso-sn-glycero-3-phosphocholine <=> 1-Radyl-2-acyl-sn-glycero-3-phosphocholine. 1-Radyl-2-acyl-sn-glycero-3-phosphocholine + H2O <=> 1-Organyl-2-lyso-sn-glycero-3-phosphocholine + Carboxylate (R07387, EC 3.1.1.4). Catalysed by secretory phospholipase A2: 124253753, 124274029, 124276636, 124284889; phospholipase B1, membrane-associated: 124286166; cytosolic phospholipase A2: 124259172, 124271084; calcium-independent phospholipase A2: 124270551, 124282138; HRAS-like suppressor 3: 124255115, 124255122, 124265554, 124266530, 124267787, 124267788, 124269837, 124269846, 124269858, 124269868, 124269890, 124274722, 124274724, 124284494, 124284531, 124290866, 124290870.
- 2-Acetyl-1-alkyl-sn-glycero-3-phosphocholine <=> 1-Organyl-2-lyso-sn-glycero-3-phosphocholine. 2-Acetyl-1-alkyl-sn-glycero-3-phosphocholine + H2O <=> 1-Organyl-2-lyso-sn-glycero-3-phosphocholine + Acetate (R04452, EC 3.1.1.47). Catalysed by platelet-activating factor acetylhydrolase: 124282603; platelet-activating factor acetylhydrolase IB subunit alpha: 124254186; platelet-activating factor acetylhydrolase IB subunit beta/gamma: 124263676.
- 1,2-Diacyl-sn-glycerol <=> Phosphatidate. ATP + 1,2-Diacyl-sn-glycerol <=> ADP + Phosphatidate (R02240, EC 2.7.1.107). Catalysed by diacylglycerol kinase (ATP): 124266809, 124272479, 124277981, 124282742, 124286332.
- N-Acetyl-D-glucosamine 6-phosphate <=> D-Glucosamine 6-phosphate. N-Acetyl-D-glucosamine 6-phosphate + H2O <=> D-Glucosamine 6-phosphate + Acetate (R02059, EC 3.5.1.25). Catalysed by N-acetylglucosamine-6-phosphate deacetylase: 124283096.
- cis-4-Hydroxy-D-proline <=> 1-Pyrroline-4-hydroxy-2-carboxylate. cis-4-Hydroxy-D-proline + Oxygen <=> 1-Pyrroline-4-hydroxy-2-carboxylate + Hydrogen peroxide (R04221, EC 1.4.3.3). Catalysed by D-amino-acid oxidase: 124270537, 124270563, 124270572.
- 3-(Methylthio)propanoate <=> 1,2-Dihydroxy-5-(methylthio)pent-1-en-3-one. 1,2-Dihydroxy-5-(methylthio)pent-1-en-3-one + Oxygen <=> 3-(Methylthio)propanoate + Formate + CO (R07363, EC 1.13.11.53). Catalysed by 1,2-dihydroxy-3-keto-5-methylthiopentene dioxygenase: 124290770, 124291286.
- Phytic acid <=> 1-Diphosinositol pentakisphosphate. ATP + Phytic acid <=> ADP + 1-Diphosinositol pentakisphosphate (R05799, EC 2.7.4.24). Catalysed by inositol-hexakisphosphate/diphosphoinositol-pentakisphosphate 1-kinase: 124259141.
- 1-Diphosinositol pentakisphosphate <=> 1D-myo-Inositol 1,5-bis(diphosphate) 2,3,4,6-tetrakisphosphate. ATP + 1-Diphosinositol pentakisphosphate <=> ADP + 1D-myo-Inositol 1,5-bis(diphosphate) 2,3,4,6-tetrakisphosphate (R10548, EC 2.7.4.21). Catalysed by inositol-hexakisphosphate 5-kinase: 124255049.
- Phytic acid <=> 5-PP-InsP5. ATP + Phytic acid <=> ADP + 5-PP-InsP5 (R09087, EC 2.7.4.21). Catalysed by inositol-hexakisphosphate 5-kinase: 124255049.
- 5-PP-InsP5 <=> 1D-myo-Inositol 1,5-bis(diphosphate) 2,3,4,6-tetrakisphosphate. ATP + 5-PP-InsP5 <=> ADP + 1D-myo-Inositol 1,5-bis(diphosphate) 2,3,4,6-tetrakisphosphate (R08964, EC 2.7.4.24). Catalysed by inositol-hexakisphosphate/diphosphoinositol-pentakisphosphate 1-kinase: 124259141.
- Calcidiol <=> Secalciferol. Calcidiol + 2 Reduced adrenal ferredoxin + 2 H+ + Oxygen <=> Secalciferol + 2 Oxidized adrenal ferredoxin + H2O (R09516, EC 1.14.15.16). Catalysed by vitamin D3 24-hydroxylase: 124282302, 124283687, 124289154.
- Calcitriol <=> Calcitetrol. Calcitriol + 2 Reduced adrenal ferredoxin + 2 H+ + Oxygen <=> Calcitetrol + 2 Oxidized adrenal ferredoxin + H2O (R09515, EC 1.14.15.16). Catalysed by vitamin D3 24-hydroxylase: 124282302, 124283687, 124289154.
- 1-Acylglycerol <=> 1-Acyl-sn-glycerol 3-phosphate. ATP + 1-Acylglycerol <=> ADP + 1-Acyl-sn-glycerol 3-phosphate (R02757, EC 2.7.1.94). Catalysed by acylglycerol kinase: 124283133.
- 1-Acylglycerol <=> 1,2-Diacyl-sn-glycerol. Acyl-CoA + 1-Acylglycerol <=> CoA + 1,2-Diacyl-sn-glycerol (R03755, EC 2.3.1.22). Catalysed by 2-acylglycerol O-acyltransferase 2: 124266779.
- 1-Acylglycerol <=> 1,2-Diacyl-sn-glycerol. 2,3-Dehydroacyl-CoA + 1-Acylglycerol <=> CoA + 1,2-Diacyl-sn-glycerol (R03756, EC 2.3.1.22). Catalysed by 2-acylglycerol O-acyltransferase 2: 124266779.
- Globotriaosylceramide <=> Globoside. H2O + Globoside <=> N-Acetyl-D-galactosamine + Globotriaosylceramide (R05963, EC 3.2.1.52). Catalysed by hexosaminidase: 124252701, 124253196, 124255404, 124259963, 124267395, 124267697, 124268054, 124280272.
- Globoside <=> Galactosylgloboside. UDP-D-galactose + Globoside <=> UDP + Galactosylgloboside (R05964, EC 2.4.1.-). Catalysed by beta-1,3-galactosyltransferase 5: 124257543, 124262266, 124262277, 124262922, 124264523, 124264581, 124266178, 124266397, 124268717, 124270341, 124270758, 124279990, 124282078, 124282103.
- IV4-alpha-Gal-Gb4Cer <=> NORint. UDP-N-acetyl-D-galactosamine + IV4-alpha-Gal-Gb4Cer <=> UDP + NORint (R11379, EC 2.4.1.79). Catalysed by galactosylgalactosylglucosylceramide beta-D-acetylgalactosaminyltransferase: 124259260, 124269462, 124290859.
- GM2 <=> GM1. GM1 + H2O <=> GM2 + D-Galactose (R06010, EC 3.2.1.23). Catalysed by beta-galactosidase: 124273131, 124273148, 124278146.
- GM3 <=> GM2. GM2 + H2O <=> GM3 + N-Acetyl-D-galactosamine (R06004, EC 3.2.1.52). Catalysed by hexosaminidase: 124252701, 124253196, 124255404, 124259963, 124267395, 124267697, 124268054, 124280272.
- Phosphatidylethanolamine <=> Phosphatidate. Phosphatidylethanolamine + H2O <=> Ethanolamine + Phosphatidate (R02051, EC 3.1.4.4). Catalysed by phospholipase D1/2: 124273245; phospholipase D3/4: 124275765, 124275766.
- Phosphatidylethanolamine <=> Phosphatidylserine. Phosphatidylethanolamine + L-Serine <=> Phosphatidylserine + Ethanolamine (R07376, EC 2.7.8.29). Catalysed by phosphatidylserine synthase 2: 124268674.
- CDP-diacylglycerol <=> Phosphatidylglycerophosphate. CDP-diacylglycerol + sn-Glycerol 3-phosphate <=> CMP + Phosphatidylglycerophosphate (R01801, EC 2.7.8.5). Catalysed by CDP-diacylglycerol---glycerol-3-phosphate 3-phosphatidyltransferase: 124286718.
- CDP-diacylglycerol + Phosphatidylglycerol <=> Cardiolipin. Phosphatidylglycerol + CDP-diacylglycerol <=> Cardiolipin + CMP (R02030, EC 2.7.8.41). Catalysed by cardiolipin synthase (CMP-forming): 124287408.
- D-Glucose 6-phosphate <=> D-Glucose. ATP + D-Glucose <=> ADP + D-Glucose 6-phosphate (R00299, EC 2.7.1.1). Catalysed by hexokinase: 124274593, 124274594, 124282796.
- D-Glucose 6-phosphate <=> D-Glucose. D-Glucose 6-phosphate + H2O <=> D-Glucose + Orthophosphate (R00303, EC 3.1.3.9). Catalysed by glucose-6-phosphatase: 124272471.
- D-Glucose 6-phosphate <=> D-Fructose 6-phosphate (R00771, EC 5.3.1.9). Catalysed by glucose-6-phosphate isomerase: 124282929.
- D-Glucose 6-phosphate <=> 1D-myo-Inositol 3-phosphate (R07324, EC 5.5.1.4). Catalysed by myo-inositol-1-phosphate synthase: 124262057, 124284892.
- D-Ornithine <=> 5-Amino-2-oxopentanoic acid. D-Ornithine + H2O + Oxygen <=> 5-Amino-2-oxopentanoic acid + Ammonia + Hydrogen peroxide (R02457, EC 1.4.3.3). Catalysed by D-amino-acid oxidase: 124270537, 124270563, 124270572.
- Lactosylceramide <=> Glucosylceramide. Lactosylceramide + H2O <=> Glucosylceramide + D-Galactose (R03355, EC 3.2.1.23). Catalysed by beta-galactosidase: 124273131, 124273148, 124278146.
- Lactosylceramide <=> Lactosylceramide sulfate. 3'-Phosphoadenylyl sulfate + Lactosylceramide <=> Adenosine 3',5'-bisphosphate + Lactosylceramide sulfate (R12960, EC 2.8.2.11). Catalysed by galactosylceramide sulfotransferase: 124261145, 124264250, 124267072, 124270340, 124274324, 124276504, 124276505, 124276506, 124277391, 124279613, 124290370.
- Lactosylceramide sulfate <=> Gangliotriaosylceramide-II3 sulfate. Gangliotriaosylceramide-II3 sulfate + H2O <=> Lactosylceramide sulfate + N-Acetyl-D-galactosamine (R12963, EC 3.2.1.52). Catalysed by hexosaminidase: 124252701, 124253196, 124255404, 124259963, 124267395, 124267697, 124268054, 124280272.
- Glutathione <=> Cys-Gly. Glutathione + H2O <=> Cys-Gly + L-Glutamate (R00494, EC 3.4.19.13). Catalysed by gamma-glutamyltranspeptidase / glutathione hydrolase: 124291749; gamma-glutamyltranspeptidase / glutathione hydrolase / leukotriene-C4 hydrolase: 124259464, 124270116, 124283858, 124291404, 124291909.
- Cys-Gly <=> Glycine + L-Cysteine. Cys-Gly + H2O <=> L-Cysteine + Glycine (R00899, EC 3.4.11.1, 3.4.11.2). Catalysed by leucyl aminopeptidase: 124272627, 124272629; aminopeptidase N: 124257846, 124259216, 124263445, 124274735, 124274737, 124274739, 124274757, 124285133; cytosol aminopeptidase: 124272632.
- Glutathione <=> (5-L-Glutamyl)-L-amino acid. Glutathione + L-Amino acid <=> Cys-Gly + (5-L-Glutamyl)-L-amino acid (R01262, EC 2.3.2.2). Catalysed by gamma-glutamyltranspeptidase / glutathione hydrolase: 124291749; gamma-glutamyltranspeptidase / glutathione hydrolase / leukotriene-C4 hydrolase: 124259464, 124270116, 124283858, 124291404, 124291909.
- (5-L-Glutamyl)-L-amino acid <=> 5-Oxoproline. (5-L-Glutamyl)-L-amino acid <=> 5-Oxoproline + L-Amino acid (R03749, EC 4.3.2.9). Catalysed by gamma-glutamylcyclotransferase: 124292196, 124292221, 124292232.
- Glutathione <=> R-S-Glutathione. RX + Glutathione <=> Halide + R-S-Glutathione (R03522, EC 2.5.1.18). Catalysed by glutathione S-transferase: 124252851, 124252855, 124252863, 124252864, 124256376, 124256378, 124256385, 124256387, 124258933, 124258934, 124258937, 124258941, 124258943, 124258953, 124263507, 124264317, 124266410, 124271696, 124272080, 124272514, 124272524, 124272533, 124276994, 124280579, 124280580, 124280581, 124280615, 124281058, 124281080, 124281081, 124281082, 124281091, 124283241, 124283242, 124283243, 124283245, 124283246, 124283249, 124283267, 124283268, 124283290, 124286322, 124287805, 124287806, 124287809, 124287817, 124287819, 124287820, 124287825, 124287834, 124287982, 124287983, 124288180, 124288181, 124289336, 124289472, 124289483, 124292246; prostaglandin-H2 D-isomerase / glutathione transferase: 124283236, 124283238, 124283240, 124283247, 124283248, 124283250, 124283252, 124283259, 124283264, 124287807, 124287808, 124287810, 124287811, 124287815, 124287827, 124287828; glutathione S-transferase kappa 1: 124260908; glutathione dehydrogenase/transferase: 124274675.
- R-S-Glutathione <=> R-S-Cysteinylglycine. R-S-Glutathione + H2O <=> R-S-Cysteinylglycine + L-Glutamate (R03916, EC 2.3.2.2). Catalysed by gamma-glutamyltranspeptidase / glutathione hydrolase: 124291749; gamma-glutamyltranspeptidase / glutathione hydrolase / leukotriene-C4 hydrolase: 124259464, 124270116, 124283858, 124291404, 124291909.
- R-S-Cysteinylglycine <=> S-Substituted L-cysteine. R-S-Cysteinylglycine + H2O <=> S-Substituted L-cysteine + Glycine (R04951, EC 3.4.11.1, 3.4.11.2). Catalysed by leucyl aminopeptidase: 124272627, 124272629; aminopeptidase N: 124257846, 124259216, 124263445, 124274735, 124274737, 124274739, 124274757, 124285133; cytosol aminopeptidase: 124272632.
- Glutathione disulfide <=> Glutathione. 2 Glutathione + NADP+ <=> Glutathione disulfide + NADPH + H+ (R00115, EC 1.8.1.7). Catalysed by glutathione reductase (NADPH): 124292342.
- Glutathione <=> 5-Oxoproline + Cys-Gly. Glutathione <=> Cys-Gly + 5-Oxoproline (R11861, EC 4.3.2.7). Catalysed by glutathione-specific gamma-glutamylcyclotransferase: 124255379, 124279403.
- Glutathione disulfide <=> Glutathione. Hydrogen peroxide + 2 Glutathione <=> Glutathione disulfide + 2 H2O (R00274, EC 1.11.1.9). Catalysed by glutathione peroxidase: 124260372, 124263948, 124263953, 124269550, 124276204, 124278608.
- Glutathione disulfide <=> Glutathione. Lipid hydroperoxide + 2 Glutathione <=> Lipid + Glutathione disulfide + 2 H2O (R03167, EC 1.11.1.12). Catalysed by phospholipid-hydroperoxide glutathione peroxidase: 124255688, 124255701.
- Glutathione disulfide <=> Glutathione. 2 Glutathione + ROOH <=> Glutathione disulfide + H2O + ROH (R12578, EC 1.11.1.27). Catalysed by peroxiredoxin 6: 124261303.
- 3'-isoLM1 <=> Fuc-3'-isoLM1. GDP-L-fucose + 3'-isoLM1 <=> GDP + Fuc-3'-isoLM1 (R06165, EC 2.4.1.65). Catalysed by galactoside 3(4)-fucosyltransferase 3: 124277798.
- Lc4Cer <=> IV2Fuc-Lc4Cer. GDP-L-fucose + Lc4Cer <=> GDP + IV2Fuc-Lc4Cer (R06156, EC 2.4.1.69). Catalysed by galactoside 2-L-fucosyltransferase 1/2: 124254082, 124256146, 124257211, 124257612, 124257618, 124257620, 124258423, 124258424, 124258425, 124260176, 124261672, 124264378, 124264381, 124264592, 124267335, 124268944, 124268946, 124268947, 124270264, 124273041, 124273428, 124273664, 124273700, 124282283, 124284979, 124285128, 124292343.
- IV2Fuc-Lc4Cer <=> IV2Fuc,III4Fuc-Lc4Cer. GDP-L-fucose + IV2Fuc-Lc4Cer <=> GDP + IV2Fuc,III4Fuc-Lc4Cer (R06163, EC 2.4.1.65). Catalysed by galactoside 3(4)-fucosyltransferase 3: 124277798.
- Type IB glycolipid <=> BLeb glycolipid. GDP-L-fucose + Type IB glycolipid <=> GDP + BLeb glycolipid (R06164, EC 2.4.1.65). Catalysed by galactoside 3(4)-fucosyltransferase 3: 124277798.
- (Gal)3 (Glc)1 (GlcNAc)1 (Cer)1 <=> Type IB glycolipid. GDP-L-fucose + G00038 <=> GDP + Type IB glycolipid (R06170, EC 2.4.1.69). Catalysed by galactoside 2-L-fucosyltransferase 1/2: 124254082, 124256146, 124257211, 124257612, 124257618, 124257620, 124258423, 124258424, 124258425, 124260176, 124261672, 124264378, 124264381, 124264592, 124267335, 124268944, 124268946, 124268947, 124270264, 124273041, 124273428, 124273664, 124273700, 124282283, 124284979, 124285128, 124292343.
- Paragloboside <=> nLc5Cer. UDP-N-acetyl-D-glucosamine + Paragloboside <=> UDP + nLc5Cer (R05975, EC 2.4.1.149). Catalysed by beta-1,3-N-acetylglucosaminyltransferase 4: 124254779, 124289000.
- nLc5Cer <=> nLc6Cer. UDP-D-galactose + nLc5Cer <=> UDP + nLc6Cer (R06033, EC 2.4.1.-). Catalysed by beta-1,4-galactosyltransferase 1: 124256641, 124269486; beta-1,4-galactosyltransferase 3: 124261119, 124266848, 124266850, 124267110, 124267217, 124270893, 124273941, 124279836; beta-1,4-galactosyltransferase 4: 124258766, 124269138, 124269671.
- nLc6Cer <=> (Gal)3 (Glc)1 (GlcNAc)3 (Cer)1. UDP-N-acetyl-D-glucosamine + nLc6Cer <=> UDP + G00077 (R06189, EC 2.4.1.150). Catalysed by N-acetyllactosaminide beta-1,6-N-acetylglucosaminyltransferase: 124253766, 124269292, 124270653.
- IV3Gala-nLc4-Cer <=> Type II B antigen. GDP-L-fucose + IV3Gala-nLc4-Cer <=> GDP + Type II B antigen (R06027, EC 2.4.1.-). Catalysed by galactoside 2-L-fucosyltransferase 1/2: 124254082, 124256146, 124257211, 124257612, 124257618, 124257620, 124258423, 124258424, 124258425, 124260176, 124261672, 124264378, 124264381, 124264592, 124267335, 124268944, 124268946, 124268947, 124270264, 124273041, 124273428, 124273664, 124273700, 124282283, 124284979, 124285128, 124292343.
- Type II B antigen <=> III3,IV2Fuca,IV3Gala-nLc4-Cer. Type II B antigen + GDP-L-fucose <=> III3,IV2Fuca,IV3Gala-nLc4-Cer + GDP (R13174, EC 2.4.1.65). Catalysed by galactoside 3(4)-fucosyltransferase 3: 124277798.
- Paragloboside <=> IV2Fuc-nLc4Cer. GDP-L-fucose + Paragloboside <=> GDP + IV2Fuc-nLc4Cer (R06024, EC 2.4.1.69). Catalysed by galactoside 2-L-fucosyltransferase 1/2: 124254082, 124256146, 124257211, 124257612, 124257618, 124257620, 124258423, 124258424, 124258425, 124260176, 124261672, 124264378, 124264381, 124264592, 124267335, 124268944, 124268946, 124268947, 124270264, 124273041, 124273428, 124273664, 124273700, 124282283, 124284979, 124285128, 124292343.
- IV2Fuc-nLc4Cer <=> III3,IV2Fuc-nLc4Cer. GDP-L-fucose + IV2Fuc-nLc4Cer <=> GDP + III3,IV2Fuc-nLc4Cer (R06095, EC 2.4.1.65, 2.4.1.-). Catalysed by galactoside 3(4)-fucosyltransferase 3: 124277798; galactoside alpha-1,3-fucosyltransferase 4: 124255729, 124281135, 124283736, 124286064; galactoside alpha-1,3-fucosyltransferase 5: 124283392.
- Paragloboside <=> III3Fuc-nLc4Cer. GDP-L-fucose + Paragloboside <=> GDP + III3Fuc-nLc4Cer (R06025, EC 2.4.1.65, 2.4.1.-). Catalysed by galactoside 3(4)-fucosyltransferase 3: 124277798; galactoside alpha-1,3-fucosyltransferase 4: 124255729, 124281135, 124283736, 124286064; galactoside alpha-1,3-fucosyltransferase 5: 124283392.
- Paragloboside <=> PX2. UDP-N-acetyl-D-galactosamine + Paragloboside <=> UDP + PX2 (R11378, EC 2.4.1.79). Catalysed by galactosylgalactosylglucosylceramide beta-D-acetylgalactosaminyltransferase: 124259260, 124269462, 124290859.
- L-Fucose <=> L-Fucono-1,5-lactone. L-Fucose + NAD+ <=> L-Fucono-1,5-lactone + NADH + H+ (R08926, EC 1.1.1.122). Catalysed by D-threo-aldose 1-dehydrogenase: 124280717.
- Dolichyl diphosphate <=> Dolichyl phosphate. Dolichyl diphosphate + H2O <=> Dolichyl phosphate + Orthophosphate (R01004, EC 3.6.1.43). Catalysed by dolichyldiphosphatase: 124257594.
- Peptide <=> L-Proline. Peptide + H2O <=> L-Proline + Peptide (R00135, EC 3.4.11.5). Catalysed by cytosol aminopeptidase: 124272632.
- Pyridoxal <=> Pyridoxal phosphate. Pyridoxal phosphate + H2O <=> Pyridoxal + Orthophosphate (R00173, EC 3.1.3.74). Catalysed by pyridoxal phosphate phosphatase PHOSPHO2: 124276785.
- 4-Hydroxy-2-oxoglutarate <=> Glyoxylate. 4-Hydroxy-2-oxoglutarate <=> Pyruvate + Glyoxylate (R00470, EC 4.1.3.16). Catalysed by 4-hydroxy-2-oxoglutarate aldolase: 124264316.
- L-Asparagine <=> L-Aspartate. L-Asparagine + H2O <=> L-Aspartate + Ammonia (R00485, EC 3.5.1.1). Catalysed by L-asparaginase / beta-aspartyl-peptidase: 124272873.
- L-Asparagine <=> L-Aspartate. ATP + L-Aspartate + L-Glutamine + H2O <=> AMP + Diphosphate + L-Asparagine + L-Glutamate (R00578, EC 6.3.5.4). Catalysed by asparagine synthase (glutamine-hydrolysing): 124256396, 124267767, 124267773, 124267775, 124269154.
- ITP <=> IDP. ITP + H2O <=> IDP + Orthophosphate (R00719, EC 3.6.1.5). Catalysed by apyrase: 124258299.
- IDP <=> IMP. IDP + H2O <=> IMP + Orthophosphate (R00961, EC 3.6.1.5, 3.6.1.6, 3.6.1.64). Catalysed by apyrase: 124258299; ectonucleoside triphosphate diphosphohydrolase 5/6: 124260872; soluble calcium-activated nucleotidase 1: 124282124; ectonucleoside triphosphate diphosphohydrolase 4: 124281942; U8 snoRNA-decapping enzyme: 124270169.
- ITP <=> IMP. ITP + H2O <=> IMP + Diphosphate (R00720, EC 3.6.1.66). Catalysed by XTP/dITP diphosphohydrolase: 124263986.
- ITP <=> IDP. ATP + IDP <=> ADP + ITP (R00722, EC 2.7.4.6). Catalysed by nucleoside-diphosphate kinase: 124253464, 124270810, 124284023; adenylate/nucleoside-diphosphate kinase: 124287654.
- Ethanol <=> Acetaldehyde. Ethanol + NAD+ <=> Acetaldehyde + NADH + H+ (R00754, EC 1.1.1.1). Catalysed by S-(hydroxymethyl)glutathione dehydrogenase / alcohol dehydrogenase: 124291761.
- D-Sorbitol <=> D-Fructose. D-Sorbitol + NAD+ <=> D-Fructose + NADH + H+ (R00875, EC 1.1.1.14). Catalysed by L-iditol 2-dehydrogenase: 124263372, 124266477, 124266519, 124268264, 124274398, 124284585.
- P1,P4-Bis(5'-uridyl) tetraphosphate <=> UTP. P1,P4-Bis(5'-uridyl) tetraphosphate + H2O <=> UTP + UMP (R00969, EC 3.6.1.17). Catalysed by bis(5'-nucleosidyl)-tetraphosphatase: 124289006.
- Dolichyl phosphate D-mannose <=> GDP-mannose + Dolichyl phosphate. GDP-mannose + Dolichyl phosphate <=> GDP + Dolichyl phosphate D-mannose (R01009, EC 2.4.1.83). Catalysed by dolichol-phosphate mannosyltransferase: 124290170; dolichol phosphate-mannose biosynthesis regulatory protein: 124285791; dolichol-phosphate mannosyltransferase subunit 3: 124256954.
- D-Ribose <=> D-Ribose 5-phosphate. ATP + D-Ribose <=> ADP + D-Ribose 5-phosphate (R01051, EC 2.7.1.15). Catalysed by ribokinase: 124260884.
- ADP-ribose <=> D-Ribose 5-phosphate. ADP-ribose + H2O <=> AMP + D-Ribose 5-phosphate (R01054, EC 3.6.1.13, 3.6.1.53). Catalysed by manganese-dependent ADP-ribose/CDP-alcohol diphosphatase: 124290179; ADP-ribose diphosphatase / 8-oxo-dGDP phosphatase / ADP-D-ribose pyrophosphorylase: 124281969; ADP-ribose diphosphatase: 124269411, 124284755.
- Histamine <=> L-Histidine. L-Histidine <=> Histamine + CO2 (R01167, EC 4.1.1.22). Catalysed by histidine decarboxylase: 124292334.
- P1,P4-Bis(5'-guanosyl) tetraphosphate <=> GTP. P1,P4-Bis(5'-guanosyl) tetraphosphate + H2O <=> GTP + GMP (R01232, EC 3.6.1.17). Catalysed by bis(5'-nucleosidyl)-tetraphosphatase: 124289006.
- 2-Oxosuccinamate <=> Oxaloacetate. 2-Oxosuccinamate + H2O <=> Oxaloacetate + Ammonia (R00348, EC 3.5.1.3). Catalysed by omega-amidase: 124263794.
- Acyl-[acyl-carrier protein] <=> trans-2,3-Dehydroacyl-[acyl-carrier protein]. Acyl-[acyl-carrier protein] + NADP+ <=> trans-2,3-Dehydroacyl-[acyl-carrier protein] + NADPH + H+ (R01404, EC 1.3.1.-). Catalysed by fatty acid synthase, animal type: 124276718, 124282414; mitochondrial enoyl-[acyl-carrier protein] reductase / trans-2-enoyl-CoA reductase: 124282662.
- D-Xylose <=> D-Xylonolactone. D-Xylose + NADP+ <=> D-Xylonolactone + NADPH + H+ (R01430, EC 1.1.1.179). Catalysed by dihydrodiol dehydrogenase / D-xylose 1-dehydrogenase (NADP): 124267593, 124284299.
- D-Xylose <=> Xylitol. Xylitol + NADP+ <=> D-Xylose + NADPH + H+ (R01431, EC 1.1.1.21). Catalysed by aldehyde reductase: 124256117, 124256119, 124258499, 124259165, 124259169, 124264635, 124267536, 124267537, 124267538, 124268709.
- D-Xylose <=> D-Xylulose (R01432, EC 5.3.1.5). Catalysed by xylose isomerase: 124275305.
- Cob(I)alamin <=> Cobamide coenzyme. ATP + Cob(I)alamin <=> Triphosphate + Cobamide coenzyme (R01492, EC 2.5.1.17). Catalysed by cob(I)alamin adenosyltransferase: 124258682.
- Deoxycytidine <=> dCMP. dCMP + H2O <=> Deoxycytidine + Orthophosphate (R01664, EC 3.1.3.5, 3.1.3.89). Catalysed by 5'-nucleotidase: 124274363, 124283481, 124284075, 124290725; 5'-deoxynucleotidase: 124278106; 5'-nucleotidase: 124254588, 124266166, 124282548, 124282565, 124283018, 124283041, 124283048, 124283141.
- Butanoic acid <=> Butanoyl-CoA. ATP + Butanoic acid + CoA <=> AMP + Diphosphate + Butanoyl-CoA (R01176, EC 6.2.1.2). Catalysed by medium-chain acyl-CoA synthetase: 124289357.
- Pyridoxal <=> Pyridoxamine. Pyridoxamine + H2O + Oxygen <=> Pyridoxal + Ammonia + Hydrogen peroxide (R01710, EC 1.4.3.5). Catalysed by pyridoxamine 5'-phosphate oxidase: 124274419.
- Pyridoxal <=> Pyridoxine. Pyridoxine + Oxygen <=> Pyridoxal + Hydrogen peroxide (R01711, EC 1.4.3.5). Catalysed by pyridoxamine 5'-phosphate oxidase: 124274419.
- (R)-S-Lactoylglutathione <=> (R)-Lactate. (R)-S-Lactoylglutathione + H2O <=> Glutathione + (R)-Lactate (R01736, EC 3.1.2.6). Catalysed by hydroxyacylglutathione hydrolase: 124256034.
- D-Sorbitol <=> alpha-D-Glucose. D-Sorbitol + NADP+ <=> alpha-D-Glucose + NADPH + H+ (R01787, EC 1.1.1.21). Catalysed by aldehyde reductase: 124256117, 124256119, 124258499, 124259165, 124259169, 124264635, 124267536, 124267537, 124267538, 124268709.
- Sedoheptulose <=> Sedoheptulose 7-phosphate. ATP + Sedoheptulose <=> ADP + Sedoheptulose 7-phosphate (R01844, EC 2.7.1.14). Catalysed by sedoheptulokinase: 124273398, 124273431.
- D-Glucosamine <=> D-Glucosamine 6-phosphate. ATP + D-Glucosamine <=> ADP + D-Glucosamine 6-phosphate (R01961, EC 2.7.1.1). Catalysed by hexokinase: 124274593, 124274594, 124282796.
- Histamine <=> Imidazole-4-acetaldehyde. Histamine + Oxygen + H2O <=> Imidazole-4-acetaldehyde + Ammonia + Hydrogen peroxide (R02150, EC 1.4.3.22). Catalysed by diamine oxidase: 124253577, 124255670, 124261729, 124262034, 124262226, 124288962, 124288964, 124289009, 124290976, 124290998.
- Imidazole-4-acetaldehyde <=> Imidazole-4-acetate. Imidazole-4-acetaldehyde + NAD+ + H2O <=> Imidazole-4-acetate + NADH + H+ (R04065, EC 1.2.1.3). Catalysed by aldehyde dehydrogenase (NAD+): 124253059, 124262282, 124266422, 124267498, 124288952; aldehyde dehydrogenase family 9 member A1: 124264878; aldehyde dehydrogenase family 7 member A1: 124268093.
- N-Methylhistamine <=> Methylimidazole acetaldehyde. N-Methylhistamine + H2O + Oxygen <=> Methylimidazole acetaldehyde + Ammonia + Hydrogen peroxide (R04674, EC 1.4.3.22, 1.4.3.4). Catalysed by monoamine oxidase: 124253219, 124256345, 124256349, 124269312, 124269338, 124269339, 124270337, 124277133, 124283389, 124288115; diamine oxidase: 124253577, 124255670, 124261729, 124262034, 124262226, 124288962, 124288964, 124289009, 124290976, 124290998.
- 5alpha-Pregnane-3,20-dione <=> Progesterone. 5alpha-Pregnane-3,20-dione + NADP+ <=> Progesterone + NADPH + H+ (R02208, EC 1.3.1.22). Catalysed by 3-oxo-5-alpha-steroid 4-dehydrogenase 3 / polyprenol reductase: 124262871.
- Prostaglandin H2 <=> Prostaglandin G2. Prostaglandin H2 + Acceptor + H2O <=> Prostaglandin G2 + Reduced acceptor (R00073, EC 1.14.99.1). Catalysed by prostaglandin-endoperoxide synthase 2: 124271085.
- Prostaglandin G2 <=> Arachidonate. Arachidonate + 2 Oxygen <=> Prostaglandin G2 (R01590, EC 1.14.99.1). Catalysed by prostaglandin-endoperoxide synthase 2: 124271085.
- Arachidonate <=> Phosphatidylcholine. Phosphatidylcholine + H2O <=> 1-Acyl-sn-glycero-3-phosphocholine + Arachidonate (R01317, EC 3.1.1.4). Catalysed by secretory phospholipase A2: 124253753, 124274029, 124276636, 124284889; phospholipase B1, membrane-associated: 124286166; cytosolic phospholipase A2: 124259172, 124271084; calcium-independent phospholipase A2: 124270551, 124282138; HRAS-like suppressor 3: 124255115, 124255122, 124265554, 124266530, 124267787, 124267788, 124269837, 124269846, 124269858, 124269868, 124269890, 124274722, 124274724, 124284494, 124284531, 124290866, 124290870.
- Arachidonate <=> 12(R)-HPETE. Arachidonate + Oxygen <=> 12(R)-HPETE (R07038, EC 1.13.11.-). Catalysed by arachidonate 12-lipoxygenase (R-type): 124286402.
- Arachidonate <=> 14,15-EET. Arachidonate + Oxygen + NADPH + H+ <=> 14,15-EET + NADP+ + H2O (R07048, EC 1.14.14.1). Catalysed by cytochrome P450 family 2 subfamily C: 124262364, 124281202, 124291019; cytochrome P450 family 2 subfamily J: 124261308, 124267336, 124267348, 124279341, 124281198, 124281746, 124290622, 124290663, 124291032, 124291033, 124291034.
- Arachidonate <=> 11,12-EET. Arachidonate + Oxygen + NADPH + H+ <=> 11,12-EET + NADP+ + H2O (R07050, EC 1.14.14.1). Catalysed by cytochrome P450 family 2 subfamily C: 124262364, 124281202, 124291019; cytochrome P450 family 2 subfamily J: 124261308, 124267336, 124267348, 124279341, 124281198, 124281746, 124290622, 124290663, 124291032, 124291033, 124291034.
- Arachidonate <=> 8,9-EET. Arachidonate + Oxygen + NADPH + H+ <=> 8,9-EET + NADP+ + H2O (R07051, EC 1.14.14.1). Catalysed by cytochrome P450 family 2 subfamily C: 124262364, 124281202, 124291019; cytochrome P450 family 2 subfamily J: 124261308, 124267336, 124267348, 124279341, 124281198, 124281746, 124290622, 124290663, 124291032, 124291033, 124291034.
